# Microbial metabolism in diverse environments - Methanomethylophilus alvi
KEGG pathway max01120
Organism: Methanomethylophilus alvi (Prokaryotes > Archaea > Thermoplasmatota > Methanomethylophilus)
Genes are placed on KEGG's reference pathway by orthology. The organism may not use every step.
Class: Pathway map

[Methanogenesis, methanol => methane (module M00356, complete in this genome)]
(1) Methanol <=> 2-(Methylthio)ethanesulfonate. Methanol + Coenzyme M <=> 2-(Methylthio)ethanesulfonate + H2O (R09098, EC 2.1.1.246, 2.1.1.90). Catalysed by methanol---5-hydroxybenzimidazolylcobamide Co-methyltransferase: MMALV_09470; [methyl-Co(III) methanol/glycine betaine-specific corrinoid protein]:coenzyme M methyltransferase: MMALV_03890, MMALV_05210, MMALV_09620; methanol corrinoid protein: MMALV_09460.
(2) 2-(Methylthio)ethanesulfonate + Coenzyme B <=> Methane + Coenzyme M 7-mercaptoheptanoylthreonine-phosphate heterodisulfide. Coenzyme B + 2-(Methylthio)ethanesulfonate <=> Coenzyme M 7-mercaptoheptanoylthreonine-phosphate heterodisulfide + Methane (R04541, EC 2.8.4.1). Catalysed by methyl-coenzyme M reductase alpha subunit: MMALV_04000; methyl-coenzyme M reductase beta subunit: MMALV_03970; methyl-coenzyme M reductase gamma subunit: MMALV_03990.
(3) Coenzyme M 7-mercaptoheptanoylthreonine-phosphate heterodisulfide <=> Coenzyme B. Coenzyme B + Coenzyme M + 2 Oxidized ferredoxin <=> Coenzyme M 7-mercaptoheptanoylthreonine-phosphate heterodisulfide + 2 Reduced ferredoxin + 2 H+ (R11931, EC 1.8.7.3). Catalysed by heterodisulfide reductase subunit A2: MMALV_03030; heterodisulfide reductase subunit B2: MMALV_13660; heterodisulfide reductase subunit C2: MMALV_13670. Alternatively: Coenzyme M 7-mercaptoheptanoylthreonine-phosphate heterodisulfide + Dihydromethanophenazine <=> Coenzyme B + Coenzyme M + Methanophenazine (R04540, EC 1.8.98.1). Catalysed by heterodisulfide reductase subunit D: MMALV_16610. Alternatively: Coenzyme B + Coenzyme M + 2 Coenzyme F420 + 2 Reduced ferredoxin + 2 H+ <=> Coenzyme M 7-mercaptoheptanoylthreonine-phosphate heterodisulfide + 2 Reduced coenzyme F420 + 2 Oxidized ferredoxin (R11928, EC 1.8.98.4). Catalysed by heterodisulfide reductase subunit A2: MMALV_03030; heterodisulfide reductase subunit B2: MMALV_13660; heterodisulfide reductase subunit C2: MMALV_13670. Alternatively: Coenzyme B + Coenzyme M + 2 Reduced ferredoxin + 2 H+ <=> Coenzyme M 7-mercaptoheptanoylthreonine-phosphate heterodisulfide + 2 Oxidized ferredoxin + 2 Hydrogen (R11943, EC 1.8.98.5). Catalysed by heterodisulfide reductase subunit A2: MMALV_03030; heterodisulfide reductase subunit B2: MMALV_13660; heterodisulfide reductase subunit C2: MMALV_13670; F420-non-reducing hydrogenase large subunit: MMALV_03060; F420-non-reducing hydrogenase iron-sulfur subunit: MMALV_03040; F420-non-reducing hydrogenase small subunit: MMALV_03050. Alternatively: Coenzyme B + Coenzyme M + 2 Reduced ferredoxin + 2 CO2 + 2 H+ <=> Coenzyme M 7-mercaptoheptanoylthreonine-phosphate heterodisulfide + 2 Oxidized ferredoxin + 2 Formate (R11944, EC 1.8.98.6). Catalysed by heterodisulfide reductase subunit A2: MMALV_03030; heterodisulfide reductase subunit B2: MMALV_13660; heterodisulfide reductase subunit C2: MMALV_13670; F420-non-reducing hydrogenase iron-sulfur subunit: MMALV_03040.

[Pentose phosphate pathway, non-oxidative phase, fructose-6P => ribose-5P (module M00007, complete in this genome)]
(1) D-Fructose 6-phosphate + D-Glyceraldehyde 3-phosphate <=> D-Erythrose 4-phosphate + D-Xylulose 5-phosphate (R01067, EC 2.2.1.1). Catalysed by transketolase: MMALV_01800, MMALV_01810.
(2) D-Erythrose 4-phosphate + D-Fructose 6-phosphate <=> Sedoheptulose 7-phosphate + D-Glyceraldehyde 3-phosphate. Sedoheptulose 7-phosphate + D-Glyceraldehyde 3-phosphate <=> D-Erythrose 4-phosphate + D-Fructose 6-phosphate (R08575, EC 2.2.1.2). Catalysed by transaldolase: MMALV_01820.
(3) Sedoheptulose 7-phosphate + D-Glyceraldehyde 3-phosphate <=> D-Ribose 5-phosphate + D-Xylulose 5-phosphate (R01641, EC 2.2.1.1). Catalysed by transketolase: MMALV_01800, MMALV_01810.
(4) D-Xylulose 5-phosphate <=> D-Ribulose 5-phosphate. D-Ribulose 5-phosphate <=> D-Xylulose 5-phosphate (R01529, EC 5.1.3.1). Catalysed by ribulose-phosphate 3-epimerase: MMALV_04660.
(5) D-Ribulose 5-phosphate <=> D-Ribose 5-phosphate. Reaction R01056. No gene is listed for this step.

[Pentose phosphate pathway, archaea, fructose-6P => ribose-5P (module M00580, complete in this genome)]
(1) D-Fructose 6-phosphate <=> D-arabino-Hex-3-ulose 6-phosphate. D-arabino-Hex-3-ulose 6-phosphate <=> D-Fructose 6-phosphate (R05339, EC 5.3.1.27). Catalysed by 6-phospho-3-hexuloisomerase: MMALV_14810; 3-hexulose-6-phosphate synthase / 6-phospho-3-hexuloisomerase: MMALV_16840.
(2) D-arabino-Hex-3-ulose 6-phosphate <=> D-Ribulose 5-phosphate. D-Ribulose 5-phosphate + Formaldehyde <=> D-arabino-Hex-3-ulose 6-phosphate (R05338, EC 4.1.2.43). Catalysed by 3-hexulose-6-phosphate synthase / 6-phospho-3-hexuloisomerase: MMALV_16840.
(3) D-Ribulose 5-phosphate <=> D-Ribose 5-phosphate. Reaction R01056. No gene is listed for this step.

[Reductive pentose phosphate cycle (Calvin cycle) (module M00165, partly present)]
(1) CO2 + D-Ribulose 1,5-bisphosphate <=> 3-Phospho-D-glycerate. D-Ribulose 1,5-bisphosphate + CO2 + H2O <=> 2 3-Phospho-D-glycerate (R00024, EC 4.1.1.39). Catalysed by ribulose-bisphosphate carboxylase large chain: MMALV_01870.
(2) 3-Phospho-D-glycerate <=> 3-Phospho-D-glyceroyl phosphate. ATP + 3-Phospho-D-glycerate <=> ADP + 3-Phospho-D-glyceroyl phosphate (R01512, EC 2.7.2.3). Catalysed by phosphoglycerate kinase: MMALV_15100.
(3) 3-Phospho-D-glyceroyl phosphate <=> D-Glyceraldehyde 3-phosphate. D-Glyceraldehyde 3-phosphate + Orthophosphate + NAD+ <=> 3-Phospho-D-glyceroyl phosphate + NADH + H+ (R01061, EC 1.2.1.59). Catalysed by glyceraldehyde-3-phosphate dehydrogenase (NAD(P)+) (phosphorylating): MMALV_15110. Alternatively: D-Glyceraldehyde 3-phosphate + Orthophosphate + NADP+ <=> 3-Phospho-D-glyceroyl phosphate + NADPH + H+ (R01063, EC 1.2.1.59). Catalysed by glyceraldehyde-3-phosphate dehydrogenase (NAD(P)+) (phosphorylating): MMALV_15110.
(4) D-Glyceraldehyde 3-phosphate <=> Glycerone phosphate (R01015, EC 5.3.1.1). Catalysed by triosephosphate isomerase (TIM): MMALV_09930.
(5) D-Glyceraldehyde 3-phosphate + Glycerone phosphate <=> D-Fructose 1,6-bisphosphate. D-Fructose 1,6-bisphosphate <=> Glycerone phosphate + D-Glyceraldehyde 3-phosphate (R01068, EC 4.1.2.13). Catalysed by fructose 1,6-bisphosphate aldolase/phosphatase: MMALV_09940; fructose-bisphosphate aldolase / 2-amino-3,7-dideoxy-D-threo-hept-6-ulosonate synthase: MMALV_05100.
(6) D-Fructose 1,6-bisphosphate <=> D-Fructose 6-phosphate. D-Fructose 1,6-bisphosphate + H2O <=> D-Fructose 6-phosphate + Orthophosphate (R00762, EC 3.1.3.11). Catalysed by fructose 1,6-bisphosphate aldolase/phosphatase: MMALV_09940.
(7) D-Fructose 6-phosphate + D-Glyceraldehyde 3-phosphate <=> D-Erythrose 4-phosphate + D-Xylulose 5-phosphate. Reaction R01067 (MMALV_01800, MMALV_01810), as in step 1 of module M00007.
(8) D-Erythrose 4-phosphate + Glycerone phosphate <=> Sedoheptulose 1,7-bisphosphate. Reaction R01829. No gene is listed for this step.
(9) From the product of step 7: D-Erythrose 4-phosphate + D-Fructose 6-phosphate <=> Sedoheptulose 7-phosphate + D-Glyceraldehyde 3-phosphate. Reaction R08575 (MMALV_01820), as in step 2 of module M00007.
(10) From the product of step 8: Sedoheptulose 1,7-bisphosphate <=> Sedoheptulose 7-phosphate. Reaction R01845. No gene is listed for this step.
(11) Sedoheptulose 7-phosphate + D-Glyceraldehyde 3-phosphate <=> D-Ribose 5-phosphate + D-Xylulose 5-phosphate. Reaction R01641 (MMALV_01800, MMALV_01810), as in step 3 of module M00007.
(12) D-Ribose 5-phosphate <=> D-Ribulose 5-phosphate. Reaction R01056. No gene is listed for this step.
(13) From the product of step 11: D-Xylulose 5-phosphate <=> D-Ribulose 5-phosphate. Reaction R01529 (MMALV_04660), as in step 4 of module M00007.
(14) D-Ribulose 5-phosphate <=> D-Ribulose 1,5-bisphosphate. Reaction R01523. No gene is listed for this step.

[Methanogenesis, methylamine/dimethylamine/trimethylamine => methane (module M00563, partly present)]
(1) Methylamine <=> 2-(Methylthio)ethanesulfonate. Methylamine + Coenzyme M <=> Ammonia + 2-(Methylthio)ethanesulfonate (R09998, EC 2.1.1.248). Catalysed by methylamine---corrinoid protein Co-methyltransferase: MMALV_11290, MMALV_11300.
(2) New starting compound: Dimethylamine <=> 2-(Methylthio)ethanesulfonate. Dimethylamine + Coenzyme M <=> 2-(Methylthio)ethanesulfonate + Methylamine (R09999, EC 2.1.1.249). Catalysed by dimethylamine---corrinoid protein Co-methyltransferase: MMALV_11370; dimethylamine corrinoid protein: MMALV_11380.
(3) New starting compound: Trimethylamine <=> 2-(Methylthio)ethanesulfonate. Trimethylamine + Coenzyme M <=> 2-(Methylthio)ethanesulfonate + Dimethylamine (R09124, EC 2.1.1.250). Catalysed by trimethylamine---corrinoid protein Co-methyltransferase: MMALV_11360; trimethylamine corrinoid protein: MMALV_01160, MMALV_04220, MMALV_04350, MMALV_11310, MMALV_11350.
(4) 2-(Methylthio)ethanesulfonate + Coenzyme B <=> Methane + Coenzyme M 7-mercaptoheptanoylthreonine-phosphate heterodisulfide. Reaction R04541 (MMALV_04000, MMALV_03970, MMALV_03990), as in step 2 of module M00356.
(5) Coenzyme M 7-mercaptoheptanoylthreonine-phosphate heterodisulfide <=> Coenzyme B. Reaction R11931 (MMALV_03030, MMALV_13660, MMALV_13670), as in step 3 of module M00356. Alternatively: Reaction R04540 (MMALV_16610), as in step 3 of module M00356. Alternatively: Reaction R11928 (MMALV_03030, MMALV_13660, MMALV_13670), as in step 3 of module M00356. Alternatively: Reaction R11943 (MMALV_03030, MMALV_13660, MMALV_13670, MMALV_03060, MMALV_03040, MMALV_03050), as in step 3 of module M00356. Alternatively: Reaction R11944 (MMALV_03030, MMALV_13660, MMALV_13670, MMALV_03040), as in step 3 of module M00356.

[Pentose phosphate pathway (Pentose phosphate cycle) (module M00004, partly present)]
(1) beta-D-Glucose 6-phosphate <=> D-Glucono-1,5-lactone 6-phosphate. Reaction R02736 or R10907. No gene is listed for this step.
(2) D-Glucono-1,5-lactone 6-phosphate <=> 6-Phospho-D-gluconate. Reaction R02035. No gene is listed for this step.
(3) 6-Phospho-D-gluconate <=> D-Ribulose 5-phosphate. Reaction R01528 or R10221. No gene is listed for this step.
(4) D-Ribulose 5-phosphate <=> D-Xylulose 5-phosphate. Reaction R01529 (MMALV_04660), as in step 4 of module M00007.
(5) From the product of step 3: D-Ribulose 5-phosphate <=> D-Ribose 5-phosphate. Reaction R01056. No gene is listed for this step.
(6) D-Ribose 5-phosphate + D-Xylulose 5-phosphate <=> Sedoheptulose 7-phosphate + D-Glyceraldehyde 3-phosphate. Reaction R01641 (MMALV_01800, MMALV_01810), as in step 3 of module M00007.
(7) Sedoheptulose 7-phosphate + D-Glyceraldehyde 3-phosphate <=> D-Erythrose 4-phosphate + D-Fructose 6-phosphate. Reaction R08575 (MMALV_01820), as in step 2 of module M00007.
(8) D-Erythrose 4-phosphate + D-Xylulose 5-phosphate <=> D-Fructose 6-phosphate + D-Glyceraldehyde 3-phosphate. Reaction R01067 (MMALV_01800, MMALV_01810), as in step 1 of module M00007.
(9) D-Fructose 6-phosphate <=> alpha-D-Glucose 6-phosphate. alpha-D-Glucose 6-phosphate <=> D-Fructose 6-phosphate (R13199, EC 5.3.1.9). Catalysed by glucose/mannose-6-phosphate isomerase: MMALV_01010, MMALV_05310.
(10) alpha-D-Glucose 6-phosphate <=> beta-D-Glucose 6-phosphate (R02739, EC 5.3.1.9). Catalysed by glucose/mannose-6-phosphate isomerase: MMALV_01010, MMALV_05310.

[Assimilatory sulfate reduction, sulfate => H2S (module M00176, partly present)]
(1) Sulfate <=> Adenylyl sulfate. Reaction R00529. No gene is listed for this step.
(2) Adenylyl sulfate <=> 3'-Phosphoadenylyl sulfate. Reaction R00509. No gene is listed for this step.
(3) 3'-Phosphoadenylyl sulfate <=> Sulfite. Thioredoxin + 3'-Phosphoadenylyl sulfate <=> Thioredoxin disulfide + Sulfite + Adenosine 3',5'-bisphosphate (R02021, EC 1.8.4.8). Catalysed by phosphoadenosine phosphosulfate reductase: MMALV_06890, MMALV_10340, MMALV_13750.
(4) Sulfite <=> Hydrogen sulfide. Hydrogen sulfide + 6 Oxidized ferredoxin + 3 H2O <=> Sulfite + 6 Reduced ferredoxin + 6 H+ (R00859, EC 1.8.7.1). Catalysed by sulfite reductase (ferredoxin): MMALV_10110.

[Further reactions]
Fumarate <=> (S)-Malate. (S)-Malate <=> Fumarate + H2O (R01082, EC 4.2.1.2). Catalysed by fumarate hydratase subunit alpha: Fumarate hydratase class I (MMALV_16770); fumarate hydratase subunit beta: MMALV_16760.
Acetoacetyl-CoA <=> Acetyl-CoA. 2 Acetyl-CoA <=> CoA + Acetoacetyl-CoA (R00238, EC 2.3.1.9). Catalysed by acetyl-CoA C-acetyltransferase: MMALV_05620, MMALV_16940.
Acetyl-CoA <=> Pyruvate. 2 Reduced ferredoxin + Acetyl-CoA + CO2 + 2 H+ <=> 2 Oxidized ferredoxin + Pyruvate + CoA (R01196, EC 1.2.7.1). Catalysed by pyruvate ferredoxin oxidoreductase alpha subunit: MMALV_12090; pyruvate ferredoxin oxidoreductase beta subunit: MMALV_12080; pyruvate ferredoxin oxidoreductase delta subunit: MMALV_12100; pyruvate ferredoxin oxidoreductase gamma subunit: MMALV_12110.
Pyruvate <=> Phosphoenolpyruvate. ATP + Pyruvate + H2O <=> AMP + Phosphoenolpyruvate + Orthophosphate (R00199, EC 2.7.9.2). Catalysed by pyruvate, water dikinase: MMALV_12140.
Isocitrate <=> cis-Aconitate. Isocitrate <=> cis-Aconitate + H2O (R01900, EC 4.2.1.3). Catalysed by aconitate hydratase A / 2-methylisocitrate dehydratase: MMALV_05560.
cis-Aconitate <=> Citrate. Citrate <=> cis-Aconitate + H2O (R01325, EC 4.2.1.3). Catalysed by aconitate hydratase A / 2-methylisocitrate dehydratase: MMALV_05560.
2-Oxoglutarate <=> L-Glutamate. L-Glutamate + NADP+ + H2O <=> 2-Oxoglutarate + Ammonia + NADPH + H+ (R00248, EC 1.4.1.13, 1.4.1.4). Catalysed by glutamate dehydrogenase (NADP+): MMALV_06300; glutamate synthase (NADPH) large chain: MMALV_16050.
Glycine <=> L-Serine. 5,10-Methylenetetrahydrofolate + Glycine + H2O <=> Tetrahydrofolate + L-Serine (R00945, EC 2.1.2.1). Catalysed by glycine hydroxymethyltransferase: MMALV_10170.
2-Phospho-D-glycerate <=> Phosphoenolpyruvate. 2-Phospho-D-glycerate <=> Phosphoenolpyruvate + H2O (R00658, EC 4.2.1.11). Catalysed by enolase 1/2/3: MMALV_04790.
Formate + Tetrahydrofolate <=> 10-Formyltetrahydrofolate. Tetrahydrofolate + Formate + ATP <=> ADP + Orthophosphate + 10-Formyltetrahydrofolate (R00943, EC 6.3.4.3). Catalysed by formate--tetrahydrofolate ligase: MMALV_10510.
10-Formyltetrahydrofolate <=> 5,10-Methenyltetrahydrofolate. 5,10-Methenyltetrahydrofolate + H2O <=> 10-Formyltetrahydrofolate + H+ (R01655, EC 3.5.4.9). Catalysed by methylenetetrahydrofolate dehydrogenase (NADP+) / methenyltetrahydrofolate cyclohydrolase: MMALV_01900.
5,10-Methenyltetrahydrofolate <=> 5,10-Methylenetetrahydrofolate. 5,10-Methylenetetrahydrofolate + NADP+ <=> 5,10-Methenyltetrahydrofolate + NADPH (R01220, EC 1.5.1.5). Catalysed by methylenetetrahydrofolate dehydrogenase (NADP+) / methenyltetrahydrofolate cyclohydrolase: MMALV_01900.
Fumarate <=> Succinate. Fumarate + Coenzyme M + Coenzyme B <=> Succinate + Coenzyme M 7-mercaptoheptanoylthreonine-phosphate heterodisulfide (R10660, EC 1.3.4.1). Catalysed by fumarate reductase (CoM/CoB) subunit B: MMALV_14890.
3-Sulfopyruvate <=> Sulfoacetaldehyde. 3-Sulfopyruvate <=> Sulfoacetaldehyde + CO2 (R05774, EC 4.1.1.79). Catalysed by sulfopyruvate decarboxylase: MMALV_07790.
Sulfoacetaldehyde <=> Coenzyme M. [Protein]-S-sulfanyl-L-cysteine + Sulfoacetaldehyde + 4 Reduced ferredoxin + 4 H+ <=> [Protein]-L-cysteine + Coenzyme M + 4 Oxidized ferredoxin (R09153, EC 2.8.1.17). Catalysed by sulfoacetaldehyde sulfurtransferase: MMALV_07770.
L-Aspartate <=> 4-Phospho-L-aspartate. ATP + L-Aspartate <=> ADP + 4-Phospho-L-aspartate (R00480, EC 2.7.2.4). Catalysed by aspartate kinase: MMALV_15030.
4-Phospho-L-aspartate <=> L-Aspartate 4-semialdehyde. L-Aspartate 4-semialdehyde + Orthophosphate + NADP+ <=> 4-Phospho-L-aspartate + NADPH + H+ (R02291, EC 1.2.1.11). Catalysed by aspartate-semialdehyde dehydrogenase: MMALV_04960.
Nickel-sirohydrochlorin a,c-diamide <=> 15,17(3)-Seco-F430-17(3)-acid. ATP + Nickel-sirohydrochlorin a,c-diamide + 3 Reduced acceptor + H2O <=> ADP + Orthophosphate + 15,17(3)-Seco-F430-17(3)-acid + 3 Acceptor (R11628, EC 6.3.3.7). Catalysed by Ni-sirohydrochlorin a,c-diamide reductive cyclase subunit CfbD: MMALV_13210.
15,17(3)-Seco-F430-17(3)-acid <=> Coenzyme F430. 15,17(3)-Seco-F430-17(3)-acid + ATP <=> Coenzyme F430 + ADP + Orthophosphate (R11629, EC 6.4.1.9). Catalysed by coenzyme F430 synthetase: MMALV_13220.
(Z)-But-2-ene-1,2,3-tricarboxylate <=> (2S,3R)-3-Hydroxybutane-1,2,3-tricarboxylate. (2S,3R)-3-Hydroxybutane-1,2,3-tricarboxylate <=> (Z)-But-2-ene-1,2,3-tricarboxylate + H2O (R04425, EC 4.2.1.99). Catalysed by aconitate hydratase A / 2-methylisocitrate dehydratase: MMALV_05560.
Acetate <=> Acetyl-CoA. ATP + Acetate + CoA <=> ADP + Acetyl-CoA + Orthophosphate (R00229, EC 6.2.1.13). Catalysed by acetate---CoA ligase (ADP-forming): MMALV_11710.
Acetylene <=> Ethylene. Acetylene + Reduced ferredoxin + 2 H+ + ATP + H2O <=> Ethylene + Oxidized ferredoxin + ADP + Orthophosphate (R05496, EC 1.18.6.1). Catalysed by nitrogenase iron protein NifH: MMALV_11660, MMALV_13250.
Glycolate <=> Glyoxylate. Glycolate + Oxygen <=> Glyoxylate + Hydrogen peroxide (R00475, EC 1.1.3.15). Catalysed by glycolate dehydrogenase FAD-linked subunit: MMALV_04150, MMALV_13780.
Glycolate <=> Glyoxylate. Glycolate + Acceptor <=> Glyoxylate + Reduced acceptor (R00476, EC 1.1.99.14). Catalysed by glycolate dehydrogenase FAD-linked subunit: MMALV_04150, MMALV_13780.
L-Glutamate <=> L-Glutamine. 2 L-Glutamate + NADP+ <=> L-Glutamine + 2-Oxoglutarate + NADPH + H+ (R00114, EC 1.4.1.13). Catalysed by glutamate synthase (NADPH) large chain: MMALV_16050.
L-Glutamate <=> L-Glutamyl-tRNA(Glu). tRNA(Glu) + L-Glutamate + ATP <=> L-Glutamyl-tRNA(Glu) + Diphosphate + AMP (R05578, EC 6.1.1.17). Catalysed by glutamyl-tRNA synthetase: MMALV_10120.
L-Glutamyl-tRNA(Glu) <=> (S)-4-Amino-5-oxopentanoate. L-Glutamyl-tRNA(Glu) + NADPH + H+ <=> (S)-4-Amino-5-oxopentanoate + tRNA(Glu) + NADP+ (R04109, EC 1.2.1.70). Catalysed by glutamyl-tRNA reductase: MMALV_12520.
(S)-4-Amino-5-oxopentanoate <=> 5-Aminolevulinate. 5-Aminolevulinate <=> (S)-4-Amino-5-oxopentanoate (R02272, EC 5.4.3.8). Catalysed by glutamate-1-semialdehyde 2,1-aminomutase: MMALV_12540.
5-Aminolevulinate <=> Porphobilinogen. 2 5-Aminolevulinate <=> Porphobilinogen + 2 H2O (R00036, EC 4.2.1.24). Catalysed by porphobilinogen synthase: MMALV_12530.
Porphobilinogen <=> Hydroxymethylbilane. 4 Porphobilinogen + H2O <=> Hydroxymethylbilane + 4 Ammonia (R00084, EC 2.5.1.61). Catalysed by hydroxymethylbilane synthase: MMALV_12550.
Hydroxymethylbilane <=> Uroporphyrinogen III. Hydroxymethylbilane <=> Uroporphyrinogen III + H2O (R03165, EC 4.2.1.75). Catalysed by uroporphyrinogen-III synthase: MMALV_12570.
Uroporphyrinogen III <=> Precorrin 2. 2 S-Adenosyl-L-methionine + Uroporphyrinogen III <=> 2 S-Adenosyl-L-homocysteine + Precorrin 2 (R03194, EC 2.1.1.107). Catalysed by uroporphyrin-III C-methyltransferase: MMALV_12560.
Isocitrate <=> 2-Oxoglutarate. Isocitrate + NAD+ <=> 2-Oxoglutarate + CO2 + NADH + H+ (R00709, EC 1.1.1.41). Catalysed by isocitrate dehydrogenase (NAD+): MMALV_04330, MMALV_05180.
3-Phospho-D-glycerate <=> 3-Phosphonooxypyruvate. 3-Phospho-D-glycerate + NAD+ <=> 3-Phosphonooxypyruvate + NADH + H+ (R01513, EC 1.1.1.95). Catalysed by D-3-phosphoglycerate dehydrogenase / 2-oxoglutarate reductase: MMALV_01650.
D-Ribose 5-phosphate <=> 5-Phospho-alpha-D-ribose 1-diphosphate. ATP + D-Ribose 5-phosphate <=> AMP + 5-Phospho-alpha-D-ribose 1-diphosphate (R01049, EC 2.7.6.1). Catalysed by ribose-phosphate pyrophosphokinase: MMALV_01410.
L-Lysine <=> (2R,3R)-3-Methylornithine (R10010, EC 5.4.99.58). Catalysed by methylornithine synthase: MMALV_04280.
(2R,3R)-3-Methylornithine + L-Lysine <=> (2R,3R)-3-Methylornithinyl-N6-lysine. L-Lysine + (2R,3R)-3-Methylornithine + ATP <=> (2R,3R)-3-Methylornithinyl-N6-lysine + Products of ATP breakdown (R10011, EC 6.3.2.59). Catalysed by 3-methylornithine--L-lysine ligase: MMALV_11270.
(2R,3R)-3-Methylornithinyl-N6-lysine <=> (2R,3R)-3-Methylglutamyl-5-semialdehyde-N6-lysine. (2R,3R)-3-Methylornithinyl-N6-lysine + NAD+ + H2O <=> (2R,3R)-3-Methylglutamyl-5-semialdehyde-N6-lysine + Ammonia + NADH + H+ (R10012, EC 1.4.1.-). Catalysed by 3-methylornithyl-N6-L-lysine dehydrogenase: MMALV_11260.
L-Serine <=> O-Acetyl-L-serine. L-Serine + Acetyl-CoA <=> O-Acetyl-L-serine + CoA (R00586, EC 2.3.1.30). Catalysed by serine O-acetyltransferase: MMALV_10360.
Hydrogen sulfide + O-Acetyl-L-serine <=> Acetate + L-Cysteine. O-Acetyl-L-serine + Hydrogen sulfide <=> L-Cysteine + Acetate (R00897, EC 2.5.1.47). Catalysed by cysteine synthase: MMALV_06500, MMALV_09490.
L-Serine <=> 5,10-Methylenetetrahydromethanopterin. L-Serine + 5,6,7,8-Tetrahydromethanopterin <=> 5,10-Methylenetetrahydromethanopterin + Glycine + H2O (R09099, EC 2.1.2.1). Catalysed by glycine hydroxymethyltransferase: MMALV_10170.
2-Phospho-D-glycerate <=> 3-Phospho-D-glycerate (R01518, EC 5.4.2.11, 5.4.2.12). Catalysed by 2,3-bisphosphoglycerate-dependent phosphoglycerate mutase: MMALV_09640; 2,3-bisphosphoglycerate-independent phosphoglycerate mutase: MMALV_04820.
alpha-D-Glucose 6-phosphate <=> beta-D-Fructose 6-phosphate (R02740, EC 5.3.1.9). Catalysed by glucose/mannose-6-phosphate isomerase: MMALV_01010, MMALV_05310.
4-Hydroxybenzoate <=> Phenol. 4-Hydroxybenzoate <=> Phenol + CO2 (R01238, EC 4.1.1.61). Catalysed by flavin prenyltransferase: MMALV_09210.
Methylamine <=> N-Methyl-L-glutamate. Methylamine + L-Glutamate <=> Ammonia + N-Methyl-L-glutamate (R01586, EC 2.1.1.21). Catalysed by methylamine---glutamate N-methyltransferase subunit C: MMALV_15450.
L-Aspartate 4-semialdehyde <=> (2S,4S)-4-Hydroxy-2,3,4,5-tetrahydrodipicolinate. L-Aspartate 4-semialdehyde + Pyruvate <=> (2S,4S)-4-Hydroxy-2,3,4,5-tetrahydrodipicolinate + H2O (R10147, EC 4.3.3.7). Catalysed by 4-hydroxy-tetrahydrodipicolinate synthase: MMALV_15000.
Ammonia <=> L-Glutamine. ATP + L-Glutamate + Ammonia <=> ADP + Orthophosphate + L-Glutamine (R00253, EC 6.3.1.2). Catalysed by glutamine synthetase: MMALV_16060.
Nitrogen <=> Ammonia. 16 ATP + Nitrogen + 8 Reduced ferredoxin + 8 H+ + 16 H2O <=> 16 Orthophosphate + 16 ADP + 8 Oxidized ferredoxin + 2 Ammonia + Hydrogen (R05185, EC 1.18.6.1). Catalysed by nitrogenase iron protein NifH: MMALV_11660, MMALV_13250.
O-Phospho-L-serine <=> L-Serine. O-Phospho-L-serine + H2O <=> L-Serine + Orthophosphate (R00582, EC 3.1.3.3). Catalysed by phosphoserine phosphatase: MMALV_16250.
D-Fructose 1-phosphate <=> Glycerone phosphate. D-Fructose 1-phosphate <=> Glycerone phosphate + D-Glyceraldehyde (R02568, EC 4.1.2.13). Catalysed by fructose 1,6-bisphosphate aldolase/phosphatase: MMALV_09940; fructose-bisphosphate aldolase / 2-amino-3,7-dideoxy-D-threo-hept-6-ulosonate synthase: MMALV_05100.
alpha-D-Glucose <=> beta-D-Glucose (R01602, EC 5.1.3.3). Catalysed by aldose 1-epimerase: MMALV_05480.
D-Glucose 1-phosphate <=> alpha-D-Glucose 6-phosphate (R00959, EC 5.4.2.2). Catalysed by phosphomannomutase / phosphoglucomutase: MMALV_02250.
L-Homoserine <=> O-Phospho-L-homoserine. ATP + L-Homoserine <=> ADP + O-Phospho-L-homoserine (R01771, EC 2.7.1.39). Catalysed by homoserine kinase: MMALV_05660.
O-Phospho-L-homoserine <=> L-Threonine. O-Phospho-L-homoserine + H2O <=> L-Threonine + Orthophosphate (R01466, EC 4.2.3.1). Catalysed by threonine synthase: MMALV_05670.
L-Homoserine <=> L-Aspartate 4-semialdehyde. L-Homoserine + NAD+ <=> L-Aspartate 4-semialdehyde + NADH + H+ (R01773, EC 1.1.1.3). Catalysed by homoserine dehydrogenase: MMALV_13300.
L-Homoserine <=> L-Aspartate 4-semialdehyde. L-Homoserine + NADP+ <=> L-Aspartate 4-semialdehyde + NADPH + H+ (R01775, EC 1.1.1.3). Catalysed by homoserine dehydrogenase: MMALV_13300.
L-Homoserine <=> O-Succinyl-L-homoserine. Succinyl-CoA + L-Homoserine <=> CoA + O-Succinyl-L-homoserine (R01777, EC 2.3.1.46). Catalysed by homoserine O-succinyltransferase/O-acetyltransferase: MMALV_06490.
N-Succinyl-LL-2,6-diaminoheptanedioate <=> LL-2,6-Diaminoheptanedioate. N-Succinyl-LL-2,6-diaminoheptanedioate + H2O <=> Succinate + LL-2,6-Diaminoheptanedioate (R02734, EC 3.5.1.18). Catalysed by succinyl-diaminopimelate desuccinylase: MMALV_16930.
LL-2,6-Diaminoheptanedioate <=> meso-2,6-Diaminoheptanedioate (R02735, EC 5.1.1.7). Catalysed by diaminopimelate epimerase: MMALV_15050.
meso-2,6-Diaminoheptanedioate <=> L-Lysine. meso-2,6-Diaminoheptanedioate <=> L-Lysine + CO2 (R00451, EC 4.1.1.20). Catalysed by diaminopimelate decarboxylase: MMALV_15040.
L-Fuculose 1-phosphate <=> (S)-Lactaldehyde + Glycerone phosphate. L-Fuculose 1-phosphate <=> Glycerone phosphate + (S)-Lactaldehyde (R02262, EC 4.1.2.17). Catalysed by L-fuculose-phosphate aldolase: MMALV_02300.
2,3,4,5-Tetrahydrodipicolinate <=> (2S,4S)-4-Hydroxy-2,3,4,5-tetrahydrodipicolinate. 2,3,4,5-Tetrahydrodipicolinate + NAD+ + H2O <=> (2S,4S)-4-Hydroxy-2,3,4,5-tetrahydrodipicolinate + NADH + H+ (R04198, EC 1.17.1.8). Catalysed by 4-hydroxy-tetrahydrodipicolinate reductase: MMALV_08600.
2,3,4,5-Tetrahydrodipicolinate <=> (2S,4S)-4-Hydroxy-2,3,4,5-tetrahydrodipicolinate. 2,3,4,5-Tetrahydrodipicolinate + NADP+ + H2O <=> (2S,4S)-4-Hydroxy-2,3,4,5-tetrahydrodipicolinate + NADPH + H+ (R04199, EC 1.17.1.8). Catalysed by 4-hydroxy-tetrahydrodipicolinate reductase: MMALV_08600.
N-Succinyl-LL-2,6-diaminoheptanedioate <=> N-Succinyl-2-L-amino-6-oxoheptanedioate. N-Succinyl-LL-2,6-diaminoheptanedioate + 2-Oxoglutarate <=> N-Succinyl-2-L-amino-6-oxoheptanedioate + L-Glutamate (R04475, EC 2.6.1.17). Catalysed by acetylornithine/N-succinyldiaminopimelate aminotransferase: MMALV_06170.
2,4-Diamino-6-nitrotoluene <=> 2,4-Diamino-6-hydroxylaminotoluene (R08034, EC 1.2.7.1). Catalysed by pyruvate ferredoxin oxidoreductase alpha subunit: MMALV_12090; pyruvate ferredoxin oxidoreductase beta subunit: MMALV_12080; pyruvate ferredoxin oxidoreductase delta subunit: MMALV_12100; pyruvate ferredoxin oxidoreductase gamma subunit: MMALV_12110.

[Other genes on the map]
MMALV_04060: Methyl coenzyme M reductase system component A2 [K00400]
MMALV_04070: Methyl coenzyme M reductase operon protein [K03421]
MMALV_03980: Methyl coenzyme M reductase operon protein [K03422]

[Modules complete in this genome]
Methanogenesis, methanol => methane (M00356)
Pentose phosphate pathway, non-oxidative phase, fructose-6P => ribose-5P (M00007)
Pentose phosphate pathway, archaea, fructose-6P => ribose-5P (M00580)
